One subsystem of filtered-Reactions.tbl (DriesClose/Validation-PaRMMoSaHN), a genome-scale metabolic model of an organism or community that the file does not name: 6 reactions and 4 genes.

1. diphosphate:D-fructose-6-phosphate 1-phosphotransferase, EC 2.7.1.90
   PPi + D-fructose-6-phosphate => H+ + Phosphate + D-fructose-1,6-bisphosphate  (cytosol)
   Genes: KMAKEL_03640 or KMAKEL_08460 or KMAKEL_18190
   KEGG R00764; MetaNetX MNXR106672

2. D-fructose-1,6-bisphosphate D-glyceraldehyde-3-phosphate-lyase (glycerone-phosphate-forming), EC 4.1.2.13, 4.1.2.7
   D-fructose-1,6-bisphosphate <=> Glycerone-phosphate + Glyceraldehyde3-phosphate  (cytosol)
   Genes: KMAKEL_03410
   KEGG R01068; MetaNetX MNXR99459

3. Sedoheptulose 1,7-bisphosphate D-glyceraldehyde-3-phosphate-lyase, EC 4.1.2.13, 4.1.2.7
   Sedoheptulose 1,7-bisphosphate <=> Glycerone-phosphate + D-Erythrose4-phosphate  (cytosol)
   Genes: KMAKEL_03410
   KEGG R01829; MetaNetX MNXR99461

4. D-Fructose 1-phosphate D-glyceraldehyde-3-phosphate-lyase, EC 4.1.2.13, 4.1.2.7
   D-fructose-1-phosphate <=> Glycerone-phosphate + D-Glyceraldehyde  (cytosol)
   Genes: KMAKEL_03410
   KEGG R02568; MetaNetX MNXR99460

5. beta-D-fructose-1,6-bisphosphate D-glyceraldehyde-3-phosphate-lyase (glycerone-phosphate-forming), EC 4.1.2.13, 4.1.2.7
   1,6-di-O-phosphonato-beta-D-fructofuranose <=> Glycerone-phosphate + Glyceraldehyde3-phosphate  (cytosol)
   Genes: KMAKEL_03410

6. diphosphate:beta-D-fructose-6-phosphate 1-phosphotransferase, EC 2.7.1.90
   PPi + 6-O-phosphonato-beta-D-fructofuranose => H+ + Phosphate + 1,6-di-O-phosphonato-beta-D-fructofuranose  (cytosol)
   Genes: KMAKEL_03640 or KMAKEL_08460 or KMAKEL_18190

Genes: KMAKEL_03640, KMAKEL_08460, KMAKEL_18190, KMAKEL_03410

Subsystem: pentose phosphate pathway (non-oxidative branch) II